SRR9222191.asm1 (Gibbons-Lab/2021_microbiome_course_data): Cell Envelope Biosynthesis
Organism: an organism or community that the file does not name
34 reactions and 29 genes.
The model file names no subsystems; reactions are grouped by the subsystem or pathway that their identifiers have in BiGG, VMH, KEGG or MetaCyc, so a group may be only a fragment of its pathway.

- (R)-3-Hydroxyoctanoyl-[acyl-carrier protein] -> H2O + Trans-Oct-2-enoyl-[acyl-carrier protein] in the cytosol. 3-hydroxyacyl-[acyl-carrier-protein] dehydratase (n-C8:0) (EC 2.3.1.-, 2.3.1.85, 2.3.1.86, 4.2.1.58, 4.2.1.59, 4.2.1.61), encoded by k79_73_58.
- H+ + NADH + Trans-Oct-2-enoyl-[acyl-carrier protein] -> NAD+ + Octanoyl-ACP (n-C8:0ACP) in the cytosol. Enoyl-[acyl-carrier-protein] reductase (NADH) (n-C8:0) (EC 2.3.1.-), encoded by k79_73_54 or k79_95_7.
- H2O + Octanoyl-ACP (n-C8:0ACP) -> Acyl carrier protein + H+ + Octanoate (n-C8:0) in the cytosol. Fatty-acyl-ACP hydrolase (EC 3.1.2.21), no gene assigned.
- Acyl carrier protein + ATP + Tetradecenoate (n-C14:1) -> AMP + Diphosphate + Cis-tetradec-7-enoyl-[acyl-carrier protein] (n-C14:1) in the cytosol. Acyl-[acyl-carrier-protein] synthetase  (n-C14:1) (EC 6.2.1.20), encoded by k79_22_15.
- Acyl carrier protein + ATP + Hexadecenoate (n-C16:1) -> AMP + Cis-hexadec-9-enoyl-[acyl-carrier protein] (n-C16:1) + Diphosphate in the cytosol. Acyl-[acyl-carrier-protein] synthetase  (n-C16:1), encoded by k79_22_15.
- Acyl carrier protein + ATP + Dodecanoate (n-C12:0) -> AMP + Dodecanoyl-ACP (n-C12:0ACP) + Diphosphate in the cytosol. Acyl-[acyl-carrier-protein] synthetase  (n-C12:0) (EC 6.2.1.), encoded by k79_22_15.
- Acyl carrier protein + ATP + Octanoate (n-C8:0) -> AMP + Octanoyl-ACP (n-C8:0ACP) + Diphosphate in the cytosol. Acyl-[acyl-carrier-protein] synthetase  (n-C8:0) (EC 6.2.1.), encoded by k79_22_15.
- H+ + NADPH + Trans-Oct-2-enoyl-[acyl-carrier protein] -> NADP+ + Octanoyl-ACP (n-C8:0ACP) in the cytosol. Enoyl-[acyl-carrier-protein] reductase (NADPH) (n-C8:0) (EC 2.3.1.86), encoded by k79_95_7.
- 2 D-Alanine + ATP <-> ADP + D-Alanyl-D-alanine + H+ + Phosphate in the cytosol. D-alanine-D-alanine ligase (reversible) (EC 6.3.2.4), encoded by k79_102_11 or k79_63_82.
- D-Alanyl-D-alanine + ATP + UDP-N-acetylmuramoyl-L-alanyl-D-gamma-glutamyl-meso-2,6-diaminopimelate -> ADP + H+ + Phosphate + UDP-N-acetylmuramoyl-L-alanyl-D-glutamyl-meso-2,6-diaminopimeloyl-D-alanyl-D-alanine in the cytosol. UDP-N-acetylmuramoyl-L-alanyl-D-glutamyl-meso-2,6-diaminopimeloyl-D-alanyl-D-alanine synthetase (EC 6.3.2.10), encoded by k79_11_29 or k79_62_22 or k79_63_80.
- Undecaprenyl phosphate + UDP-N-acetylmuramoyl-L-alanyl-D-glutamyl-meso-2,6-diaminopimeloyl-D-alanyl-D-alanine -> Undecaprenyl-diphospho-N-acetylmuramoyl-L-alanyl-D-glutamyl-meso-2,6-diaminopimeloyl-D-alanyl-D-alanine + UMP in the cytosol. Phospho-N-acetylmuramoyl-pentapeptide-transferase (meso-2,6-diaminopimelate) (EC 2.7.8.13), encoded by k79_29_8.
- UDP-N-acetyl-D-glucosamine + Undecaprenyl-diphospho-N-acetylmuramoyl-L-alanyl-D-glutamyl-meso-2,6-diaminopimeloyl-D-alanyl-D-alanine -> H+ + Undecaprenyl-diphospho-N-acetylmuramoyl-(N-acetylglucosamine)-L-ala-D-glu-meso-2,6-diaminopimeloyl-D-ala-D-ala + UDP in the cytosol. UDP-N-acetylglucosamine-N-acetylmuramyl-(pentapeptide)pyrophosphoryl-undecaprenol N-acetylglucosamine transferase (EC 2.4.1.227), encoded by k79_29_5 or k79_40_10.
- Dodecanoyl-CoA (n-C12:0CoA) + H2O -> CoA + Dodecanoate (n-C12:0) + H+ in the cytosol. Fatty-acid-CoA thioesterase (dodecanoate) (EC 3.1.2.2), no gene assigned.
- H2O + Tetradecanoyl-CoA (n-C14:0CoA) -> CoA + H+ + Tetradecanoate (n-C14:0) in the cytosol. Fatty-acid-CoA thioesterase (tetradecanoate) (EC 3.1.2.2), no gene assigned.
- H2O + Palmitoyl-CoA (n-C16:0CoA) -> CoA + H+ + Hexadecanoate (n-C16:0) in the cytosol. Fatty-acid-CoA thioesterase (hexadecanoate) (EC 3.1.2.2, 3.1.2.22), no gene assigned.
- H2O + Octadecenoyl-CoA (n-C18:1CoA) -> CoA + H+ + Octadecenoate (n-C18:1) in the cytosol. Fatty-acid-CoA thioesterase (octadecenoate), no gene assigned.
- ATP [cytosol] + CoA [cytosol] + H+ [periplasm] + Tetradecenoate (n-C14:1) [periplasm] -> AMP [cytosol] + H+ [cytosol] + Diphosphate [cytosol] + Tetradecenoyl-CoA (n-C14:1CoA) [cytosol]. Fatty-acid-CoA ligase (tetradecenoate transport via vectoral Co-A coupling), no gene assigned.
- H2O + Tetradecenoyl-CoA (n-C14:1CoA) -> CoA + H+ + Tetradecenoate (n-C14:1) in the cytosol. Fatty-acid-CoA thioesterase (tetradecenoate), no gene assigned.
- ATP [cytosol] + CoA [cytosol] + H+ [periplasm] + Hexadecenoate (n-C16:1) [periplasm] -> AMP [cytosol] + H+ [cytosol] + Hexadecenoyl-CoA (n-C16:1CoA) [cytosol] + Diphosphate [cytosol]. Fatty-acid-CoA ligase (hexadecenoate transport via vectoral Co-A coupling), no gene assigned.
- H2O + Hexadecenoyl-CoA (n-C16:1CoA) -> CoA + H+ + Hexadecenoate (n-C16:1) in the cytosol. Fatty-acid-CoA thioesterase (hexadecenoate), no gene assigned.
- Acetyl-CoA + D-Glucosamine 1-phosphate -> N-Acetyl-D-glucosamine 1-phosphate + CoA + H+ in the cytosol. Glucosamine-1-phosphate N-acetyltransferase (EC 2.3.1.157, 2.3.1.4), encoded by k79_35_69.
- N-Acetyl-D-glucosamine 1-phosphate + H+ + UTP -> Diphosphate + UDP-N-acetyl-D-glucosamine in the cytosol. UDP-N-acetylglucosamine diphosphorylase (EC 2.7.7.23), encoded by k79_35_69.
- Phosphoenolpyruvate + UDP-N-acetyl-D-glucosamine -> Phosphate + UDP-N-acetyl-3-O-(1-carboxyvinyl)-D-glucosamine in the cytosol. UDP-N-acetylglucosamine 1-carboxyvinyltransferase (EC 2.5.1.7), encoded by k79_60_109.
- H+ + NADPH + UDP-N-acetyl-3-O-(1-carboxyvinyl)-D-glucosamine -> NADP+ + UDP-N-acetylmuramate in the cytosol. UDP-N-acetylenolpyruvoylglucosamine reductase (EC 1.3.1.98), encoded by k79_29_4.
- L-Alanine + ATP + UDP-N-acetylmuramate -> ADP + H+ + Phosphate + UDP-N-acetylmuramoyl-L-alanine in the cytosol. UDP-N-acetylmuramoyl-L-alanine synthetase (EC 6.3.2.8), encoded by k79_139_184.
- ATP + D-Glutamate + UDP-N-acetylmuramoyl-L-alanine -> ADP + H+ + Phosphate + UDP-N-acetylmuramoyl-L-alanyl-D-glutamate in the cytosol. UDP-N-acetylmuramoyl-L-alanyl-D-glutamate synthetase (EC 6.3.2.9), encoded by k79_29_7.
- Meso-2,6-Diaminoheptanedioate + ATP + UDP-N-acetylmuramoyl-L-alanyl-D-glutamate -> ADP + H+ + Phosphate + UDP-N-acetylmuramoyl-L-alanyl-D-gamma-glutamyl-meso-2,6-diaminopimelate in the cytosol. UDP-N-acetylmuramoyl-L-alanyl-D-glutamyl-meso-2,6-diaminopimelate synthetase (EC 6.3.2.13), encoded by k79_131_1.
- D-Glucose 1-phosphate + H+ + UTP -> Diphosphate + UDPglucose in the cytosol. UTP-glucose-1-phosphate uridylyltransferase (irreversible) (EC 2.7.7.64, 2.7.7.9), encoded by k79_128_14 or k79_46_8 or k79_60_52 or (k79_128_14 and k79_60_52).
- D-Fructose 6-phosphate + L-Glutamine -> D-Glucosamine 6-phosphate + L-Glutamate in the cytosol. Glutamine-fructose-6-phosphate transaminase (EC 2.6.1.16), encoded by k79_35_80 or k79_63_67.
- D-Glucosamine 1-phosphate <-> D-Glucosamine 6-phosphate in the cytosol. Phosphoglucosamine mutase (EC 5.4.2.10), encoded by k79_15_8 or k79_63_66.
- D-Glutamate <-> L-Glutamate in the cytosol. Glutamate racemase (EC 5.1.1.3), encoded by k79_136_59.
- GDP + H+ + D-Mannose 1-phosphate -> GDP-D-mannose + Phosphate in the cytosol. Mannose-1-phosphate guanylyltransferase (GDP) (EC 2.7.7.22), encoded by k79_17_16.
- H2O + Undecaprenyl diphosphate -> H+ + Phosphate + Undecaprenyl phosphate in the cytosol. Undecaprenyl-diphosphatase, encoded by k79_141_1 or k79_35_8.
- H2O + Undecaprenyl diphosphate -> H+ + Phosphate + Undecaprenyl phosphate in the extracellular space. Undecaprenyl-diphosphatase (periplasm), encoded by k79_35_8.

Genes: k79_73_58, k79_22_15, k79_102_11, k79_63_82, k79_73_54, k79_95_7, k79_35_69, k79_128_14, k79_46_8, k79_60_52, k79_35_80, k79_63_67, k79_136_59, k79_17_16, k79_29_8, k79_15_8, k79_63_66, k79_131_1, k79_60_109, k79_29_5, k79_40_10, k79_29_7, k79_139_184, k79_29_4, k79_141_1, k79_35_8, k79_11_29, k79_62_22, k79_63_80